Cardiolipin Biosynthesis CL(i-12:0/18:0/19:0/i-21:0) (SMP0697514)

Organism: Rattus norvegicus
Category: Metabolite Pathway / Metabolic
Propagated by homology from SMP0239921

Summary
Cardiolipin (CL) is an important component of the inner mitochondrial membrane where it constitutes about 20% of the total lipid composition. It is essential for the optimal function of numerous enzymes that are involved in mitochondrial energy metabolism (Wikipedia). Cardiolipin biosynthesis occurs mainly in the mitochondria, but there also exists an alternative synthesis route for CDP-diacylglycerol that takes place in the endoplasmic reticulum. This second route may supplement this pathway. All membrane-localized enzymes are coloured dark green in the image. First, dihydroxyacetone phosphate (or glycerone phosphate) from glycolysis is used by the cytosolic enzyme glycerol-3-phosphate dehydrogenase [NAD(+)] to synthesize sn-glycerol 3-phosphate. Second, the mitochondrial outer membrane enzyme glycerol-3-phosphate acyltransferase esterifies an acyl-group to the sn-1 position of sn-glycerol 3-phosphate to form 1-acyl-sn-glycerol 3-phosphate (lysophosphatidic acid or LPA). Third, the enzyme 1-acyl-sn-glycerol-3-phosphate acyltransferase converts LPA into phosphatidic acid (PA or 1,2-diacyl-sn-glycerol 3-phosphate) by esterifying an acyl-group to the sn-2 position of the glycerol backbone. PA is then transferred to the inner mitochondrial membrane to continue cardiolipin synthesis. Fourth, magnesium-dependent phosphatidate cytidylyltransferase catalyzes the conversion of PA into CDP-diacylglycerol. Fifth, CDP-diacylglycerol--glycerol-3-phosphate 3-phosphatidyltransferase synthesizes phosphatidylglycerophosphate (PGP). Sixth, phosphatidylglycerophosphatase and protein-tyrosine phosphatase dephosphorylates PGP to form phosphatidylglycerol (PG). Last, cardiolipin synthase catalyzes the synthesis of cardiolipin by transferring a phosphatidyl group from a second CDP-diacylglycerol to PG. It requires a divalent metal cation cofactor.

References
PMID 15057822, PMID 22673903, PMID 15489334, PMID 15632090